One subsystem of ecModel (SysBioChalmers/EnzymeConstrained_humanModels), a genome-scale metabolic model of Homo sapiens: 51 reactions and 24 genes.

1. (No1)
   2 H+ [peroxisome] + 2 NADPH [peroxisome] + palmitoyl-CoA [peroxisome] + 1.292e-06 prot_Q8WVX9 [extracellular] -> CoA [peroxisome] + hexadecanol [peroxisome] + 2 NADP+ [peroxisome]
   Genes: FAR1

2. (arm)
   2-acyl-1-alkyl-sn-glycero-3-phosphate + H2O -> pmet_HMR_7598  (cytosol)
   Genes: PLPP1 or LPIN2 or PLPPR2 or PLPPR3 or LPIN3 or LPIN1 or PLPP2 or PLPP5 or PLPP3 or PLPP4

3. (No1)
   7.8468e-07 prot_O14494 [extracellular] + pmet_HMR_7598 [cytosol] -> 1-alkyl-2-acylglycerol [cytosol] + Pi [cytosol]
   Genes: PLPP1

4. (arm)
   1-alkyl-2-acylglycerol + CDP-choline -> pmet_HMR_7600  (cytosol)
   Genes: CHPT1 or CEPT1

5. (No1)
   0.99562 prot_Q8WUD6 [extracellular] + pmet_HMR_7600 [cytosol] -> 1-radyl-2-acyl-sn-glycero-3-phosphocholine [cytosol] + CMP [cytosol]
   Genes: CHPT1

6. (arm)
   1-radyl-2-acyl-sn-glycero-3-phosphocholine + H2O -> pmet_HMR_7615  (cytosol)
   Genes: PLA2G4C or PLA2G4A or PLA2G12A or PLB1 or PLAAT3 or PLA2G6

7. (No1)
   1.3275e-08 prot_Q9UP65 [extracellular] + pmet_HMR_7615 [cytosol] -> 1-organyl-2-lyso-sn-glycero-3-phosphocholine [cytosol] + fatty acid-LD-TG2 pool [cytosol]
   Genes: PLA2G4C

8. (arm)
   1-organyl-2-lyso-sn-glycero-3-phosphocholine + acyl-CoA-LD-TG2 pool -> pmet_HMR_7614  (cytosol)
   Genes: LPCAT2 or LPCAT3 or LPCAT1 or LPCAT4

9. (No1)
   0.00038389 prot_Q7L5N7 [extracellular] + pmet_HMR_7614 [cytosol] -> 1-radyl-2-acyl-sn-glycero-3-phosphocholine [cytosol] + CoA [cytosol]
   Genes: LPCAT2

10. (No2)
   0.00038389 prot_Q6P1A2 [extracellular] + pmet_HMR_7614 [cytosol] -> 1-radyl-2-acyl-sn-glycero-3-phosphocholine [cytosol] + CoA [cytosol]
   Genes: LPCAT3

11. (No3)
   0.00038389 prot_Q8NF37 [extracellular] + pmet_HMR_7614 [cytosol] -> 1-radyl-2-acyl-sn-glycero-3-phosphocholine [cytosol] + CoA [cytosol]
   Genes: LPCAT1

12. (No4)
   0.00038389 prot_Q643R3 [extracellular] + pmet_HMR_7614 [cytosol] -> 1-radyl-2-acyl-sn-glycero-3-phosphocholine [cytosol] + CoA [cytosol]
   Genes: LPCAT4

13. (No2)
   1.3275e-08 prot_P47712 [extracellular] + pmet_HMR_7615 [cytosol] -> 1-organyl-2-lyso-sn-glycero-3-phosphocholine [cytosol] + fatty acid-LD-TG2 pool [cytosol]
   Genes: PLA2G4A

14. (No3)
   1.3275e-08 prot_Q9BZM1 [extracellular] + pmet_HMR_7615 [cytosol] -> 1-organyl-2-lyso-sn-glycero-3-phosphocholine [cytosol] + fatty acid-LD-TG2 pool [cytosol]
   Genes: PLA2G12A

15. (No4)
   1.3275e-08 prot_Q6P1J6 [extracellular] + pmet_HMR_7615 [cytosol] -> 1-organyl-2-lyso-sn-glycero-3-phosphocholine [cytosol] + fatty acid-LD-TG2 pool [cytosol]
   Genes: PLB1

16. (No5)
   0.00025253 prot_P53816 [extracellular] + pmet_HMR_7615 [cytosol] -> 1-organyl-2-lyso-sn-glycero-3-phosphocholine [cytosol] + fatty acid-LD-TG2 pool [cytosol]
   Genes: PLAAT3

17. (No6)
   1.3275e-08 prot_O60733 [extracellular] + pmet_HMR_7615 [cytosol] -> 1-organyl-2-lyso-sn-glycero-3-phosphocholine [cytosol] + fatty acid-LD-TG2 pool [cytosol]
   Genes: PLA2G6

18. (No2)
   0.0046975 prot_Q9Y6K0 [extracellular] + pmet_HMR_7600 [cytosol] -> 1-radyl-2-acyl-sn-glycero-3-phosphocholine [cytosol] + CMP [cytosol]
   Genes: CEPT1

19. (No2)
   7.8468e-07 prot_Q92539 [extracellular] + pmet_HMR_7598 [cytosol] -> 1-alkyl-2-acylglycerol [cytosol] + Pi [cytosol]
   Genes: LPIN2

20. (No3)
   7.8468e-07 prot_Q96GM1 [extracellular] + pmet_HMR_7598 [cytosol] -> 1-alkyl-2-acylglycerol [cytosol] + Pi [cytosol]
   Genes: PLPPR2

21. (No4)
   7.8468e-07 prot_Q6T4P5 [extracellular] + pmet_HMR_7598 [cytosol] -> 1-alkyl-2-acylglycerol [cytosol] + Pi [cytosol]
   Genes: PLPPR3

22. (No5)
   7.8468e-07 prot_Q9BQK8 [extracellular] + pmet_HMR_7598 [cytosol] -> 1-alkyl-2-acylglycerol [cytosol] + Pi [cytosol]
   Genes: LPIN3

23. (No6)
   7.8468e-07 prot_Q14693 [extracellular] + pmet_HMR_7598 [cytosol] -> 1-alkyl-2-acylglycerol [cytosol] + Pi [cytosol]
   Genes: LPIN1

24. (No7)
   7.8468e-07 prot_O43688 [extracellular] + pmet_HMR_7598 [cytosol] -> 1-alkyl-2-acylglycerol [cytosol] + Pi [cytosol]
   Genes: PLPP2

25. (No8)
   7.8468e-07 prot_Q8NEB5 [extracellular] + pmet_HMR_7598 [cytosol] -> 1-alkyl-2-acylglycerol [cytosol] + Pi [cytosol]
   Genes: PLPP5

26. (No9)
   7.8468e-07 prot_O14495 [extracellular] + pmet_HMR_7598 [cytosol] -> 1-alkyl-2-acylglycerol [cytosol] + Pi [cytosol]
   Genes: PLPP3

27. (No10)
   7.8468e-07 prot_Q5VZY2 [extracellular] + pmet_HMR_7598 [cytosol] -> 1-alkyl-2-acylglycerol [cytosol] + Pi [cytosol]
   Genes: PLPP4

28. (arm)
   1-(1-alkenyl)-sn-glycero-3-phosphoethanolamine + acyl-CoA-LD-TG2 pool -> pmet_HMR_7602  (cytosol)
   Genes: LPCAT2 or LPCAT3 or LPCAT1 or LPCAT4

29. (No1)
   0.00038389 prot_Q7L5N7 [extracellular] + pmet_HMR_7602 [cytosol] -> CoA [cytosol] + O-1-alk-1-enyl-2-acyl-sn-glycero-3-phosphoethanolamine [cytosol]
   Genes: LPCAT2

30. (arm)
   H2O + O-1-alk-1-enyl-2-acyl-sn-glycero-3-phosphoethanolamine -> pmet_HMR_7603  (cytosol)
   Genes: PLA2G4C or PLA2G4A or PLA2G12A or PLB1 or PLAAT3 or PLA2G6

31. (No1)
   1.3275e-08 prot_Q9UP65 [extracellular] + pmet_HMR_7603 [cytosol] -> 1-(1-alkenyl)-sn-glycero-3-phosphoethanolamine [cytosol] + fatty acid-LD-TG2 pool [cytosol]
   Genes: PLA2G4C

32. (No2)
   1.3275e-08 prot_P47712 [extracellular] + pmet_HMR_7603 [cytosol] -> 1-(1-alkenyl)-sn-glycero-3-phosphoethanolamine [cytosol] + fatty acid-LD-TG2 pool [cytosol]
   Genes: PLA2G4A

33. (No3)
   1.3275e-08 prot_Q9BZM1 [extracellular] + pmet_HMR_7603 [cytosol] -> 1-(1-alkenyl)-sn-glycero-3-phosphoethanolamine [cytosol] + fatty acid-LD-TG2 pool [cytosol]
   Genes: PLA2G12A

34. (No4)
   1.3275e-08 prot_Q6P1J6 [extracellular] + pmet_HMR_7603 [cytosol] -> 1-(1-alkenyl)-sn-glycero-3-phosphoethanolamine [cytosol] + fatty acid-LD-TG2 pool [cytosol]
   Genes: PLB1

35. (No5)
   0.00025253 prot_P53816 [extracellular] + pmet_HMR_7603 [cytosol] -> 1-(1-alkenyl)-sn-glycero-3-phosphoethanolamine [cytosol] + fatty acid-LD-TG2 pool [cytosol]
   Genes: PLAAT3

36. (No6)
   1.3275e-08 prot_O60733 [extracellular] + pmet_HMR_7603 [cytosol] -> 1-(1-alkenyl)-sn-glycero-3-phosphoethanolamine [cytosol] + fatty acid-LD-TG2 pool [cytosol]
   Genes: PLA2G6

37. (reversible) (arm)
   CMP + O-1-alk-1-enyl-2-acyl-sn-glycero-3-phosphoethanolamine -> pmet_HMR_7604_REV  (cytosol)
   Genes: CEPT1 or SELENOI

38. (reversible) (No1)
   0.0046975 prot_Q9Y6K0 [extracellular] + pmet_HMR_7604_REV [cytosol] -> 1-alkenyl-2-acylglycerol [cytosol] + CDP-ethanolamine [cytosol]
   Genes: CEPT1

39. (arm)
   1-alkenyl-2-acylglycerol + CDP-ethanolamine -> pmet_HMR_7604  (cytosol)
   Genes: CEPT1 or SELENOI

40. (No1)
   0.0046975 prot_Q9Y6K0 [extracellular] + pmet_HMR_7604 [cytosol] -> CMP [cytosol] + O-1-alk-1-enyl-2-acyl-sn-glycero-3-phosphoethanolamine [cytosol]
   Genes: CEPT1

41. (No2)
   0.0046975 prot_Q9C0D9 [extracellular] + pmet_HMR_7604 [cytosol] -> CMP [cytosol] + O-1-alk-1-enyl-2-acyl-sn-glycero-3-phosphoethanolamine [cytosol]
   Genes: SELENOI

42. (reversible) (No2)
   0.0046975 prot_Q9C0D9 [extracellular] + pmet_HMR_7604_REV [cytosol] -> 1-alkenyl-2-acylglycerol [cytosol] + CDP-ethanolamine [cytosol]
   Genes: SELENOI

43. (No2)
   0.00038389 prot_Q6P1A2 [extracellular] + pmet_HMR_7602 [cytosol] -> CoA [cytosol] + O-1-alk-1-enyl-2-acyl-sn-glycero-3-phosphoethanolamine [cytosol]
   Genes: LPCAT3

44. (No3)
   0.00038389 prot_Q8NF37 [extracellular] + pmet_HMR_7602 [cytosol] -> CoA [cytosol] + O-1-alk-1-enyl-2-acyl-sn-glycero-3-phosphoethanolamine [cytosol]
   Genes: LPCAT1

45. (No4)
   0.00038389 prot_Q643R3 [extracellular] + pmet_HMR_7602 [cytosol] -> CoA [cytosol] + O-1-alk-1-enyl-2-acyl-sn-glycero-3-phosphoethanolamine [cytosol]
   Genes: LPCAT4

46. (arm)
   1-alkyl-2-acetyl-sn-glycerol + CDP-choline -> pmet_HMR_7610  (cytosol)
   Genes: CHPT1 or CEPT1

47. (No1)
   0.99562 prot_Q8WUD6 [extracellular] + pmet_HMR_7610 [cytosol] -> 2-acetyl-1-alkyl-sn-glycero-3-phosphocholine [cytosol] + CMP [cytosol]
   Genes: CHPT1

48. (reversible) (arm)
   2-acetyl-1-alkyl-sn-glycero-3-phosphocholine + CMP -> pmet_HMR_7610_REV  (cytosol)
   Genes: CHPT1 or CEPT1

49. (reversible) (No1)
   0.99562 prot_Q8WUD6 [extracellular] + pmet_HMR_7610_REV [cytosol] -> 1-alkyl-2-acetyl-sn-glycerol [cytosol] + CDP-choline [cytosol]
   Genes: CHPT1

50. (reversible) (No2)
   0.0046975 prot_Q9Y6K0 [extracellular] + pmet_HMR_7610_REV [cytosol] -> 1-alkyl-2-acetyl-sn-glycerol [cytosol] + CDP-choline [cytosol]
   Genes: CEPT1

51. (No2)
   0.0046975 prot_Q9Y6K0 [extracellular] + pmet_HMR_7610 [cytosol] -> 2-acetyl-1-alkyl-sn-glycero-3-phosphocholine [cytosol] + CMP [cytosol]
   Genes: CEPT1

Subsystem: Ether lipid metabolism